1262934.0 (lanl/friendlyNets): Streptomycin biosynthesis
Organism: Prevotella sp. CAG:732
4 reactions and 5 genes.
The model file names no subsystems; reactions are grouped by the subsystem or pathway that their identifiers have in BiGG, VMH, KEGG or MetaCyc, so a group may be only a fragment of its pathway.

1. dTTP:alpha-D-glucose-1-phosphate thymidylyltransferase, EC 2.7.7.24
   Glucose-1-phosphate + TTP -> PPi + dTDPglucose  (cytosol)
   Genes: CDD18084.1

2. dTDPglucose 4,6-hydro-lyase, EC 4.2.1.46
   dTDPglucose -> H2O + dTDP-4-oxo-6-deoxy-D-glucose  (cytosol)
   Genes: CDD18690.1 or CDD19257.1

3. dTDP-4-dehydro-6-deoxy-D-glucose 3,5-epimerase, EC 5.1.3.13
   dTDP-4-oxo-6-deoxy-D-glucose <-> dTDP-4-oxo-L-rhamnose  (cytosol)
   Genes: CDD19259.1

4. dTDP-6-deoxy-L-mannose:NADP+ 4-oxidoreductase, EC 1.1.1.133
   dTDP-rhamnose + NADP <-> NADPH + H+ + dTDP-4-oxo-L-rhamnose  (cytosol)
   Genes: CDD19258.1